One subsystem of SRR9206290.asm1 (Gibbons-Lab/2021_microbiome_course_data), a genome-scale metabolic model of an organism or community that the file does not name: 8 reactions and 12 genes.
The model file names no subsystems; reactions are grouped by the subsystem or pathway that their identifiers have in BiGG, VMH, KEGG or MetaCyc, so a group may be only a fragment of its pathway.

reaction | equation | compartment | EC | gene rule | PMID
A6PAG | ATP + D-Galactose -> ADP + D-Galactose 6-phosphate + H+ | cytosol | - | k141_128_17 | -
A6PAG2 | ATP + Beta D-Galactose -> ADP + D-Galactose 6-phosphate + H+ | cytosol | - | k141_128_17 | -
CD6P | CTP + D-Fructose 6-phosphate -> CDP + D-Fructose 1,6-bisphosphate + H+ | cytosol | - | k141_70_72 | -
D Fructose 1 phosphate D glyceraldehyde 3 phosphate lyase | D-Fructose 1-phosphate <-> Dihydroxyacetone phosphate + D-Glyceraldehyde | cytosol | 4.1.2.13 | k141_105_32 | -
ID6P | D-Fructose 6-phosphate + ITP -> D-Fructose 1,6-bisphosphate + H+ + IDP | cytosol | - | k141_70_72 | -
Mannose 1 phosphate guanylyltransferase | GTP + H+ + D-Mannose 1-phosphate -> GDP-D-mannose + Diphosphate | cytosol | 2.7.7.13 | k141_111_22 or k141_37_309 or k141_37_322 or k141_71_23 or k141_9_23 | -
D sorbitol dehydrogenase  D fructose producing | NAD+ + D-Sorbitol -> D-Fructose + H+ + NADH | cytosol | 1.1.1.14, 1.1.1.15 | k141_106_101 or k141_14_6 or k141_97_4 or k141_98_82 | -
UTP:D-fructose-6-phosphate 1-phosphotransferase EC:2.7.1.11 | D-Fructose 6-phosphate + UTP -> D-Fructose 1,6-bisphosphate + H+ + UDP | cytosol | - | k141_70_72 | -

Genes: k141_128_17, k141_70_72, k141_105_32, k141_111_22, k141_37_309, k141_37_322, k141_71_23, k141_9_23, k141_106_101, k141_14_6, k141_97_4, k141_98_82

Subsystem: Fructose and mannose metabolism